Pathway: Integrated stress response (ISR) signaling pathway - Sphingopyxis sp. OPL5
KEGG pathway spog04156
Organism: Sphingopyxis sp. OPL5 (Prokaryotes > Bacteria > Alphaproteobacteria > Sphingopyxis)
Projected from a reference pathway through KEGG orthologs, so not all of it need apply to this organism.
Only part of this genome's gene assignments is listed here.
Class: Cellular Processes > Cell growth and death

Genes
dnaK (EEB18_013025): molecular chaperone DnaK [K04043]
groL (EEB18_002010): chaperonin GroEL [K04077; EC 5.6.1.7]
groL (EEB18_015655): chaperonin GroEL [K04077; EC 5.6.1.7]
